Model Exported from COBRA Toolbox (ssbio/Staph): Histidine metabolism
Organism: Staphylococcus aureus subsp. aureus USA300
8 reactions and 9 genes.
The model file names no subsystems; reactions are grouped by the subsystem or pathway that their identifiers have in BiGG, VMH, KEGG or MetaCyc, so a group may be only a fragment of its pathway.

- H2O + L__Histidinol phosphate → H+ + L Histidinol + Phosphate in the c or e or p or w. histidinol-phosphatase (EC 3.1.3.15), encoded by SAUSA300_1042.
- H2O + L Histidinol + 2 NAD+ → 3 H+ + L Histidine + 2 Nicotinamide adenine dinucleotide __ reduced in the c or e or p or w. histidinol dehydrogenase (EC 1.1.1.23), encoded by SAUSA300_2611.
- L Glutamine + 5 [(5 phospho 1 deoxyribulos 1 ylamino)methylideneamino] 1 (5 phosphoribosyl)imidazole 4 carboxamide → 5 Amino 1 (5 Phospho D ribosyl)imidazole 4 carboxamide + D__erythro__1__(Imidazol__4__yl)glycerol 3__phosphate + L Glutamate + H+ in the c or e or p or w. Imidazole-glycerol-3-phosphate synthase (EC 2.4.2.-, 4.1.3.-, 4.3.2.), encoded by SAUSA300_2608 and SAUSA300_2606.
- D__erythro__1__(Imidazol__4__yl)glycerol 3__phosphate → H2O + 3__(Imidazol__4__yl)__2__oxopropyl phosphate in the c or e or p or w. imidazoleglycerol-phosphate dehydratase (EC 4.2.1.19), encoded by SAUSA300_2609.
- ATP + alpha__D__Ribose 5__phosphate → AMP + 5__Phospho__alpha__D__ribose 1__diphosphate in the c or e or p or w. phosphoribosylpyrophosphate synthetase (EC 2.7.6.1), encoded by SAUSA300_0478.
- ATP + 5__Phospho__alpha__D__ribose 1__diphosphate → Diphosphate + 1 (5 Phosphoribosyl) ATP in the c or e or p or w. ATP phosphoribosyltransferase (EC 2.4.2.17), encoded by SAUSA300_2613 or SAUSA300_2612.
- H2O + 1 (5 Phosphoribosyl) ATP → Diphosphate + 1 (5 Phosphoribosyl) AMP in the c or e or p or w. phosphoribosyl-ATP pyrophosphatase (EC 3.6.1.31), encoded by SAUSA300_2605.
- H2O + 1 (5 Phosphoribosyl) AMP → 1 (5 Phosphoribosyl) 5 [(5 phosphoribosylamino)methylideneamino]imidazole 4 carboxamide in the c or e or p or w. phosphoribosyl-AMP cyclohydrolase (EC 3.5.4.19), encoded by SAUSA300_2605.

Genes: SAUSA300_2613, SAUSA300_2612, SAUSA300_2611, SAUSA300_1042, SAUSA300_2608, SAUSA300_2606, SAUSA300_2609, SAUSA300_2605, SAUSA300_0478